Valine, leucine and isoleucine degradation in an organism or community that the file does not name
Subsystem of SRR9206088.asm1 (Gibbons-Lab/2021_microbiome_course_data), a genome-scale metabolic model of an organism or community that the file does not name. It holds 6 reactions and 3 genes.
The model file names no subsystems; reactions are grouped by the subsystem or pathway that their identifiers have in BiGG, VMH, KEGG or MetaCyc, so a group may be only a fragment of its pathway.

reaction | equation | compartment | EC | gene rule | PMID
ECOAH9ir: 2 Methylprop 2 enoyl CoA  2 Methylbut 2 enoyl CoA | Trans-2-Methylbut-2-enoyl-CoA + H2O => (S)-3-Hydroxy-2-methylbutyryl-CoA | cytosol | 4.2.1.17 | - | -
HACD9: 3 hydroxyacyl CoA dehydrogenase  2 Methylacetoacetyl CoA | (S)-3-Hydroxy-2-methylbutyryl-CoA + NAD+ <=> 2-Methyl-3-acetoacetyl-CoA + H+ + NADH | cytosol | 1.1.1.178, 1.1.1.35 | k141_58_57 | -
MACCOAT: 2-Methylacetyl-CoA thiolase | 2-Methyl-3-acetoacetyl-CoA + CoA => Acetyl-CoA + Propanoyl-CoA | cytosol | 2.3.1.16, 2.3.1.9 | - | -
OIVD1r: 2-oxoisovalerate dehydrogenase (acylating; 4-methyl-2-oxopentaoate) | 4-Methyl-2-oxopentanoate + CoA + NAD+ <=> CO2 + Isovaleryl-CoA + NADH | cytosol | 1.2.1.25 | k141_17_37 or k141_62_172 | -
OIVD2: 2-oxoisovalerate dehydrogenase (acylating; 3-methyl-2-oxobutanoate) | 3-Methyl-2-oxobutanoate + CoA + NAD+ => CO2 + Isobutyryl-CoA + NADH | cytosol | 1.2.1.25 | k141_17_37 or k141_62_172 | -
OIVD3: 2-oxoisovalerate dehydrogenase (acylating; 3-methyl-2-oxopentanoate) | (S)-3-Methyl-2-oxopentanoate + CoA + NAD+ => 2-Methylbutanoyl-CoA + CO2 + NADH | cytosol | 1.2.1.25 | k141_17_37 or k141_62_172 | -

Genes: k141_58_57, k141_17_37, k141_62_172